One subsystem of v1 (niazchebuet/mazie_CH), a genome-scale metabolic model of Zea mays: 298 reactions and 413 genes (part 3 of 16).
The model file names no subsystems; reactions are grouped by the subsystem or pathway that their identifiers have in BiGG, VMH, KEGG or MetaCyc, so a group may be only a fragment of its pathway.

reaction | equation | compartment | EC | gene rule | PMID
ATP phosphohydrolase | 14 H+ [ Bundle sheath cytosol] + 3 ADP [ Bundle sheath mitochondria] + 3 Orthophosphate [ Bundle sheath mitochondria] => 14 H+ [ Bundle sheath mitochondria] + 3 H2O [ Bundle sheath mitochondria] + 3 ATP [ Bundle sheath mitochondria] | several | - | LOC103638375 or LOC103638467 or LOC103638375 or GRMZM2G177107 or LOC103638375 or LOC103641553 or LOC103638375 or LOC542052 or LOC103638375 or LOC542048 or LOC103638375 or LOC100502231 or LOC103638375 or LOC100216710 or LOC103638375 or GRMZM2G329636 or LOC103638375 or LOC100382477 or LOC103638375 or AC220999.3_FG006 or LOC103638467 or GRMZM2G177107 or LOC103638467 or LOC103641553 or LOC103638467 or LOC542052 or LOC103638467 or LOC542048 or LOC103638467 or LOC100502231 or LOC103638467 or LOC100216710 or LOC103638467 or GRMZM2G329636 or LOC103638467 or LOC100382477 or LOC103638467 or AC220999.3_FG006 or GRMZM2G177107 or LOC103641553 or GRMZM2G177107 or LOC542052 or GRMZM2G177107 or LOC542048 or GRMZM2G177107 or LOC100502231 or GRMZM2G177107 or LOC100216710 or GRMZM2G177107 or GRMZM2G329636 or GRMZM2G177107 or LOC100382477 or GRMZM2G177107 or AC220999.3_FG006 or LOC103641553 or LOC542052 or LOC103641553 or LOC542048 or LOC103641553 or LOC100502231 or LOC103641553 or LOC100216710 or LOC103641553 or GRMZM2G329636 or LOC103641553 or LOC100382477 or LOC103641553 or AC220999.3_FG006 or LOC542052 or LOC542048 or LOC542052 or LOC100502231 or LOC542052 or LOC100216710 or LOC542052 or GRMZM2G329636 or LOC542052 or LOC100382477 or LOC542052 or AC220999.3_FG006 or LOC542048 or LOC100502231 or LOC542048 or LOC100216710 or LOC542048 or GRMZM2G329636 or LOC542048 or LOC100382477 or LOC542048 or AC220999.3_FG006 or LOC100502231 or LOC100216710 or LOC100502231 or GRMZM2G329636 or LOC100502231 or LOC100382477 or LOC100502231 or AC220999.3_FG006 or LOC100216710 or GRMZM2G329636 or LOC100216710 or LOC100382477 or LOC100216710 or AC220999.3_FG006 or GRMZM2G329636 or LOC100382477 or GRMZM2G329636 or AC220999.3_FG006 or LOC100382477 or AC220999.3_FG006 or LOC103627618 or LOC103627618 or LOC100282681 or LOC103647892 or LOC100282681 or GRMZM2G410812 or LOC103647892 or GRMZM2G410812 or LOC542348 or (LOC100284233 and LOC542160) or GRMZM5G836471 or LOC100502151 or LOC542052 or LOC103642112 or LOC103642079 or LOC103641937 or LOC100192818 or LOC103641772 or LOC100383541 or LOC103641592 or LOC100194100 or LOC103641492 or LOC100284258 or GRMZM2G333183 or LOC100501068 or LOC100191425 or cip1 or GRMZM5G825266 or LOC103640881 or LOC103640746 or LOC103640479 or LOC103639569 or LOC100274125 or LOC100382746 or LOC100191337 or LOC103639168 or LOC100193235 or LOC103639008 or LOC103638716 or LOC100273945 or LOC100285145 or LOC103638587 or LOC103638580 or LOC103638541 or LOC100037760 or LOC100279266 or mrpa3 or LOC103637972 or LOC100286184 or LOC100285781 or LOC103636522 or LOC103636202 or LOC103636076 or LOC100281534 or LOC103636062 or LOC103636060 or LOC100384366 or LOC100383831 or GRMZM2G474658 or LOC103635777 or LOC100280909 or LOC103635679 or LOC103635431 or LOC103635295 or LOC103635287 or LOC103635286 or LOC103635286 or LOC100383139 or LOC103635154 or LOC103634999 or LOC100279858 or LOC100285631 or LOC100194270 or LOC732810 or LOC103633239 or LOC732820 or LOC541979 or LOC103632890 or LOC542680 or LOC103632635 or LOC103632597 or LOC103632512 or LOC103640479 or LOC100280328 or LOC103632317 or LOC103632221 or LOC542303 or LOC103632020 or LOC541780 or LOC103630487 or LOC100281707 or AC188710.4_FGP006 or LOC100274559 or LOC103631348 or LOC103629823 or LOC103629799 or AC209050.3_FGP001 or LOC100273669 or LOC100502422 or LOC100279295 or LOC100381681 or LOC100501607 or LOC100192636 or LOC103627899 or LOC100273594 or LOC103627488 or LOC100502182 or LOC103627277 or LOC100383653 or LOC100282265 or LOC100217072 or LOC100283830 or LOC100286314 or LOC100191307 or AC233949.1_FGP004 or LOC100280733 or LOC100285409 or LOC103654853 or LOC103654816 or LOC103654810 or LOC100281598 or LOC103654425 or GRMZM2G075336 or LOC100191944 or LOC100273697 or GRMZM2G103186 or LOC103653413 or LOC100383137 or LOC100274199 or LOC103655210 or LOC100501077 or LOC100502003 or LOC103652783 or LOC103652718 or LOC103652678 or LOC103651638 or LOC100281587 or LOC103651606 or LOC103651594 or LOC100384044 or LOC100382151 or LOC100502173 or LOC103651308 or AC233882.1_FGP003 or LOC103652531 or LOC103652525 or GRMZM2G025860 or LOC103651251 or LOC100278788 or LOC103650874 or LOC103650860 or LOC100502226 or LOC100502226 or LOC103650682 or LOC100193153 or LOC100280013 or LOC100502231 or LOC103650065 or LOC100384030 or LOC103649551 or LOC100382096 or LOC542303 or LOC100383700 or LOC542517 or LOC100501258 or LOC103647953 or LOC103647932 or GRMZM2G109527 or LOC103646847 or LOC103648828 or LOC100502219 or LOC100383428 or LOC103646496 or LOC103646334 or LOC100281487 or LOC103646012 or LOC103645927 or GRMZM2G407032 or GRMZM2G329222 or LOC103648382 or LOC103648379 or LOC103645864 or LOC542048 or LOC100502270 or GRMZM2G135199 or pco097024a or LOC103643524 or LOC103643414 or LOC103643314 or LOC100384057 or LOC100272324 or GRMZM2G477872 or AC234203.1_FGP004 or LOC103640610 or LOC100284973 or LOC103636567 or LOC103634735 or LOC103634615 or LOC100273146 or LOC103634613 or LOC100285138 or LOC103644583 or LOC100216600 or LOC100278319 or lpa1 or LOC103631462 or LOC100501185 or LOC100383904 or LOC100383860 or LOC100383411 or LOC103627748 or LOC109939200 or LOC103627748 or LOC100282566 or LOC103627748 or GRMZM2G000223 or LOC103627748 or AC199911.5_FGP001 or LOC103627748 or GRMZM2G398062 or LOC103627748 or LOC100384143 or LOC103627748 or LOC103635676 or LOC103627748 or GRMZM2G326945 or LOC103627748 or LOC100283102 or LOC103627748 or LOC103626452 or LOC103627748 or LOC100283470 or LOC103627748 or GRMZM2G063271 or LOC103627748 or GRMZM2G319074 or LOC103627748 or atpI or LOC103627748 or atpB or LOC103627748 or LOC118473341 or LOC103627748 or LOC100193544 or LOC103627748 or LOC100193069 or LOC103627748 or LOC109942821 or LOC103627748 or LOC100383540 or LOC103627748 or LOC542328 or LOC103627748 or GRMZM2G066111 or LOC103627748 or atpH or LOC103627748 or GRMZM2G109418 or LOC103627748 or GRMZM2G470035 or LOC103627748 or LOC100286306 or LOC103627748 or sal1 or LOC103627748 or GRMZM2G080423 or LOC103627748 or LOC100274172 or LOC103627748 or LOC100191699 or LOC103627748 or LOC103640418 or LOC103627748 or LOC100285442 or LOC103627748 or LOC100283461 or LOC103627748 or GRMZM2G372709 or LOC103627748 or AC194341.4_FGP002 or LOC103627748 or LOC542589 or LOC103627748 or LOC100285771 or LOC103627748 or LOC100273417 or LOC103627748 or LOC100274576 or LOC103627748 or LOC103632620 or LOC103627748 or LOC100217265 or LOC103627748 or LOC100217265 or LOC103627748 or LOC100191627 or LOC103627748 or LOC100284505 or LOC103627748 or LOC100280574 or LOC103627748 or LOC100283904 or LOC103627748 or atp6 or LOC103627748 or GRMZM2G332102 or LOC103627748 or LOC103631267 or LOC103627748 or LOC100282598 or LOC103627748 or GRMZM2G701207 or LOC103627748 or GRMZM2G062854 or LOC103627748 or LOC100281819 or LOC103627748 or LOC103626681 or LOC103627748 or GRMZM2G391831 or LOC103627748 or LOC100280259 or LOC103627748 or GRMZM2G118558 or LOC103627748 or LOC100282837 or LOC103627748 or LOC100279292 or LOC103627748 or LOC100281924 or LOC103627748 or LOC100279894 or LOC103627748 or LOC542327 or LOC103627748 or LOC100502241 or LOC103627748 or LOC100192065 or LOC103627748 or LOC100272367 or LOC103627748 or LOC100286310 or LOC103627748 or LOC100282853 or LOC103627748 or LOC103651342 or LOC103627748 or LOC103651402 or LOC103627748 or GRMZM2G052088 or LOC103627748 or LOC100283237 or LOC103627748 or LOC100283198 or LOC103627748 or LOC100283291 or LOC103627748 or LOC100502155 or LOC103627748 or GRMZM2G449987 or LOC103627748 or LOC100283330 or LOC103627748 or LOC111365147 or LOC103627748 or LOC100216833 or LOC103627748 or LOC100384677 or LOC103627748 or LOC100281167 or LOC103627748 or LOC103649250 or LOC103627748 or LOC103649250 or LOC103627748 or GRMZM2G163233 or LOC103627748 or LOC100285025 or LOC103627748 or LOC103652900 or LOC103627748 or LOC100384625 or LOC103627748 or LOC100285852 or LOC103627748 or LOC103632677 or LOC103627748 or LOC103632677 or LOC103627748 or LOC100501636 or LOC103627748 or LOC100286310 or LOC103627748 or GRMZM2G041456 or LOC103627748 or LOC100272697 or LOC103627748 or ndhK or LOC103627748 or GRMZM2G448389 or LOC103627748 or LOC100192896 or LOC103627748 or LOC100194038 or LOC109939200 or LOC100282566 or LOC109939200 or GRMZM2G000223 or LOC109939200 or AC199911.5_FGP001 or LOC109939200 or GRMZM2G398062 or LOC109939200 or LOC100384143 or LOC109939200 or LOC103635676 or LOC109939200 or GRMZM2G326945 or LOC109939200 or LOC100283102 or LOC109939200 or LOC103626452 or LOC109939200 or LOC100283470 or LOC109939200 or GRMZM2G063271 or LOC109939200 or GRMZM2G319074 or LOC109939200 or atpI or LOC109939200 or atpB or LOC109939200 or LOC118473341 or LOC109939200 or LOC100193544 or LOC109939200 or LOC100193069 or LOC109939200 or LOC109942821 or LOC109939200 or LOC100383540 or LOC109939200 or LOC542328 or LOC109939200 or GRMZM2G066111 or LOC109939200 or atpH or LOC109939200 or GRMZM2G109418 or LOC109939200 or GRMZM2G470035 or LOC109939200 or LOC100286306 or LOC109939200 or sal1 or LOC109939200 or GRMZM2G080423 or LOC109939200 or LOC100274172 or LOC109939200 or LOC100191699 or LOC109939200 or LOC103640418 or LOC109939200 or LOC100285442 or LOC109939200 or LOC100283461 or LOC109939200 or GRMZM2G372709 or LOC109939200 or AC194341.4_FGP002 or LOC109939200 or LOC542589 or LOC109939200 or LOC100285771 or LOC109939200 or LOC100273417 or LOC109939200 or LOC100274576 or LOC109939200 or LOC103632620 or LOC109939200 or LOC100217265 or LOC109939200 or LOC100217265 or LOC109939200 or LOC100191627 or LOC109939200 or LOC100284505 or LOC109939200 or LOC100280574 or LOC109939200 or LOC100283904 or LOC109939200 or atp6 or LOC109939200 or GRMZM2G332102 or LOC109939200 or LOC103631267 or LOC109939200 or LOC100282598 or LOC109939200 or GRMZM2G701207 or LOC109939200 or GRMZM2G062854 or LOC109939200 or LOC100281819 or LOC109939200 or LOC103626681 or LOC109939200 or GRMZM2G391831 or LOC109939200 or LOC100280259 or LOC109939200 or GRMZM2G118558 or LOC109939200 or LOC100282837 or LOC109939200 or LOC100279292 or LOC109939200 or LOC100281924 or LOC109939200 or LOC100279894 or LOC109939200 or LOC542327 or LOC109939200 or LOC100502241 or LOC109939200 or LOC100192065 or LOC109939200 or LOC100272367 or LOC109939200 or LOC100286310 or LOC109939200 or LOC100282853 or LOC109939200 or LOC103651342 or LOC109939200 or LOC103651402 or LOC109939200 or GRMZM2G052088 or LOC109939200 or LOC100283237 or LOC109939200 or LOC100283198 or LOC109939200 or LOC100283291 or LOC109939200 or LOC100502155 or LOC109939200 or GRMZM2G449987 or LOC109939200 or LOC100283330 or LOC109939200 or LOC111365147 or LOC109939200 or LOC100216833 or LOC109939200 or LOC100384677 or LOC109939200 or LOC100281167 or LOC109939200 or LOC103649250 or LOC109939200 or LOC103649250 or LOC109939200 or GRMZM2G163233 or LOC109939200 or LOC100285025 or LOC109939200 or LOC103652900 or LOC109939200 or LOC100384625 or LOC109939200 or LOC100285852 or LOC109939200 or LOC103632677 or LOC109939200 or LOC103632677 or LOC109939200 or LOC100501636 or LOC109939200 or LOC100286310 or LOC109939200 or GRMZM2G041456 or LOC109939200 or LOC100272697 or LOC109939200 or ndhK or LOC109939200 or GRMZM2G448389 or LOC109939200 or LOC100192896 or LOC109939200 or LOC100194038 or LOC100282566 or GRMZM2G000223 or LOC100282566 or AC199911.5_FGP001 or LOC100282566 or GRMZM2G398062 or LOC100282566 or LOC100384143 or LOC100282566 or LOC103635676 or LOC100282566 or GRMZM2G326945 or LOC100282566 or LOC100283102 or LOC100282566 or LOC103626452 or LOC100282566 or LOC100283470 or LOC100282566 or GRMZM2G063271 or LOC100282566 or GRMZM2G319074 or LOC100282566 or atpI or LOC100282566 or atpB or LOC100282566 or LOC118473341 or LOC100282566 or LOC100193544 or LOC100282566 or LOC100193069 or LOC100282566 or LOC109942821 or LOC100282566 or LOC100383540 or LOC100282566 or LOC542328 or LOC100282566 or GRMZM2G066111 or LOC100282566 or atpH or LOC100282566 or GRMZM2G109418 or LOC100282566 or GRMZM2G470035 or LOC100282566 or LOC100286306 or LOC100282566 or sal1 or LOC100282566 or GRMZM2G080423 or LOC100282566 or LOC100274172 or LOC100282566 or LOC100191699 or LOC100282566 or LOC103640418 or LOC100282566 or LOC100285442 or LOC100282566 or LOC100283461 or LOC100282566 or GRMZM2G372709 or LOC100282566 or AC194341.4_FGP002 or LOC100282566 or LOC542589 or LOC100282566 or LOC100285771 or LOC100282566 or LOC100273417 or LOC100282566 or LOC100274576 or LOC100282566 or LOC103632620 or LOC100282566 or LOC100217265 or LOC100282566 or LOC100217265 or LOC100282566 or LOC100191627 or LOC100282566 or LOC100284505 or LOC100282566 or LOC100280574 or LOC100282566 or LOC100283904 or LOC100282566 or atp6 or LOC100282566 or GRMZM2G332102 or LOC100282566 or LOC103631267 or LOC100282566 or LOC100282598 or LOC100282566 or GRMZM2G701207 or LOC100282566 or GRMZM2G062854 or LOC100282566 or LOC100281819 or LOC100282566 or LOC103626681 or LOC100282566 or GRMZM2G391831 or LOC100282566 or LOC100280259 or LOC100282566 or GRMZM2G118558 or LOC100282566 or LOC100282837 or LOC100282566 or LOC100279292 or LOC100282566 or LOC100281924 or LOC100282566 or LOC100279894 or LOC100282566 or LOC542327 or LOC100282566 or LOC100502241 or LOC100282566 or LOC100192065 or LOC100282566 or LOC100272367 or LOC100282566 or LOC100286310 or LOC100282566 or LOC100282853 or LOC100282566 or LOC103651342 or LOC100282566 or LOC103651402 or LOC100282566 or GRMZM2G052088 or LOC100282566 or LOC100283237 or LOC100282566 or LOC100283198 or LOC100282566 or LOC100283291 or LOC100282566 or LOC100502155 or LOC100282566 or GRMZM2G449987 or LOC100282566 or LOC100283330 or LOC100282566 or LOC111365147 or LOC100282566 or LOC100216833 or LOC100282566 or LOC100384677 or LOC100282566 or LOC100281167 or LOC100282566 or LOC103649250 or LOC100282566 or LOC103649250 or LOC100282566 or GRMZM2G163233 or LOC100282566 or LOC100285025 or LOC100282566 or LOC103652900 or LOC100282566 or LOC100384625 or LOC100282566 or LOC100285852 or LOC100282566 or LOC103632677 or LOC100282566 or LOC103632677 or LOC100282566 or LOC100501636 or LOC100282566 or LOC100286310 or LOC100282566 or GRMZM2G041456 or LOC100282566 or LOC100272697 or LOC100282566 or ndhK or LOC100282566 or GRMZM2G448389 or LOC100282566 or LOC100192896 or LOC100282566 or LOC100194038 or GRMZM2G000223 or AC199911.5_FGP001 or GRMZM2G000223 or GRMZM2G398062 or GRMZM2G000223 or LOC100384143 or GRMZM2G000223 or LOC103635676 or GRMZM2G000223 or GRMZM2G326945 or GRMZM2G000223 or LOC100283102 or GRMZM2G000223 or LOC103626452 or GRMZM2G000223 or LOC100283470 or GRMZM2G000223 or GRMZM2G063271 or GRMZM2G000223 or GRMZM2G319074 or GRMZM2G000223 or atpI or GRMZM2G000223 or atpB or GRMZM2G000223 or LOC118473341 or GRMZM2G000223 or LOC100193544 or GRMZM2G000223 or LOC100193069 or GRMZM2G000223 or LOC109942821 or GRMZM2G000223 or LOC100383540 or GRMZM2G000223 or LOC542328 or GRMZM2G000223 or GRMZM2G066111 or GRMZM2G000223 or atpH or GRMZM2G000223 or GRMZM2G109418 or GRMZM2G000223 or GRMZM2G470035 or GRMZM2G000223 or LOC100286306 or GRMZM2G000223 or sal1 or GRMZM2G000223 or GRMZM2G080423 or GRMZM2G000223 or LOC100274172 or GRMZM2G000223 or LOC100191699 or GRMZM2G000223 or LOC103640418 or GRMZM2G000223 or LOC100285442 or GRMZM2G000223 or LOC100283461 or GRMZM2G000223 or GRMZM2G372709 or GRMZM2G000223 or AC194341.4_FGP002 or GRMZM2G000223 or LOC542589 or GRMZM2G000223 or LOC100285771 or GRMZM2G000223 or LOC100273417 or GRMZM2G000223 or LOC100274576 or GRMZM2G000223 or LOC103632620 or GRMZM2G000223 or LOC100217265 or GRMZM2G000223 or LOC100217265 or GRMZM2G000223 or LOC100191627 or GRMZM2G000223 or LOC100284505 or GRMZM2G000223 or LOC100280574 or GRMZM2G000223 or LOC100283904 or GRMZM2G000223 or atp6 or GRMZM2G000223 or GRMZM2G332102 or GRMZM2G000223 or LOC103631267 or GRMZM2G000223 or LOC100282598 or GRMZM2G000223 or GRMZM2G701207 or GRMZM2G000223 or GRMZM2G062854 or GRMZM2G000223 or LOC100281819 or GRMZM2G000223 or LOC103626681 or GRMZM2G000223 or GRMZM2G391831 or GRMZM2G000223 or LOC100280259 or GRMZM2G000223 or GRMZM2G118558 or GRMZM2G000223 or LOC100282837 or GRMZM2G000223 or LOC100279292 or GRMZM2G000223 or LOC100281924 or GRMZM2G000223 or LOC100279894 or GRMZM2G000223 or LOC542327 or GRMZM2G000223 or LOC100502241 or GRMZM2G000223 or LOC100192065 or GRMZM2G000223 or LOC100272367 or GRMZM2G000223 or LOC100286310 or GRMZM2G000223 or LOC100282853 or GRMZM2G000223 or LOC103651342 or GRMZM2G000223 or LOC103651402 or GRMZM2G000223 or GRMZM2G052088 or GRMZM2G000223 or LOC100283237 or GRMZM2G000223 or LOC100283198 or GRMZM2G000223 or LOC100283291 or GRMZM2G000223 or LOC100502155 or GRMZM2G000223 or GRMZM2G449987 or GRMZM2G000223 or LOC100283330 or GRMZM2G000223 or LOC111365147 or GRMZM2G000223 or LOC100216833 or GRMZM2G000223 or LOC100384677 or GRMZM2G000223 or LOC100281167 or GRMZM2G000223 or LOC103649250 or GRMZM2G000223 or LOC103649250 or GRMZM2G000223 or GRMZM2G163233 or GRMZM2G000223 or LOC100285025 or GRMZM2G000223 or LOC103652900 or GRMZM2G000223 or LOC100384625 or GRMZM2G000223 or LOC100285852 or GRMZM2G000223 or LOC103632677 or GRMZM2G000223 or LOC103632677 or GRMZM2G000223 or LOC100501636 or GRMZM2G000223 or LOC100286310 or GRMZM2G000223 or GRMZM2G041456 or GRMZM2G000223 or LOC100272697 or GRMZM2G000223 or ndhK or GRMZM2G000223 or GRMZM2G448389 or GRMZM2G000223 or LOC100192896 or GRMZM2G000223 or LOC100194038 or AC199911.5_FGP001 or GRMZM2G398062 or AC199911.5_FGP001 or LOC100384143 or AC199911.5_FGP001 or LOC103635676 or AC199911.5_FGP001 or GRMZM2G326945 or AC199911.5_FGP001 or LOC100283102 or AC199911.5_FGP001 or LOC103626452 or AC199911.5_FGP001 or LOC100283470 or AC199911.5_FGP001 or GRMZM2G063271 or AC199911.5_FGP001 or GRMZM2G319074 or AC199911.5_FGP001 or atpI or AC199911.5_FGP001 or atpB or AC199911.5_FGP001 or LOC118473341 or AC199911.5_FGP001 or LOC100193544 or AC199911.5_FGP001 or LOC100193069 or AC199911.5_FGP001 or LOC109942821 or AC199911.5_FGP001 or LOC100383540 or AC199911.5_FGP001 or LOC542328 or AC199911.5_FGP001 or GRMZM2G066111 or AC199911.5_FGP001 or atpH or AC199911.5_FGP001 or GRMZM2G109418 or AC199911.5_FGP001 or GRMZM2G470035 or AC199911.5_FGP001 or LOC100286306 or AC199911.5_FGP001 or sal1 or AC199911.5_FGP001 or GRMZM2G080423 or AC199911.5_FGP001 or LOC100274172 or AC199911.5_FGP001 or LOC100191699 or AC199911.5_FGP001 or LOC103640418 or AC199911.5_FGP001 or LOC100285442 or AC199911.5_FGP001 or LOC100283461 or AC199911.5_FGP001 or GRMZM2G372709 or AC199911.5_FGP001 or AC194341.4_FGP002 or AC199911.5_FGP001 or LOC542589 or AC199911.5_FGP001 or LOC100285771 or AC199911.5_FGP001 or LOC100273417 or AC199911.5_FGP001 or LOC100274576 or AC199911.5_FGP001 or LOC103632620 or AC199911.5_FGP001 or LOC100217265 or AC199911.5_FGP001 or LOC100217265 or AC199911.5_FGP001 or LOC100191627 or AC199911.5_FGP001 or LOC100284505 or AC199911.5_FGP001 or LOC100280574 or AC199911.5_FGP001 or LOC100283904 or AC199911.5_FGP001 or atp6 or AC199911.5_FGP001 or GRMZM2G332102 or AC199911.5_FGP001 or LOC103631267 or AC199911.5_FGP001 or LOC100282598 or AC199911.5_FGP001 or GRMZM2G701207 or AC199911.5_FGP001 or GRMZM2G062854 or AC199911.5_FGP001 or LOC100281819 or AC199911.5_FGP001 or LOC103626681 or AC199911.5_FGP001 or GRMZM2G391831 or AC199911.5_FGP001 or LOC100280259 or AC199911.5_FGP001 or GRMZM2G118558 or AC199911.5_FGP001 or LOC100282837 or AC199911.5_FGP001 or LOC100279292 or AC199911.5_FGP001 or LOC100281924 or AC199911.5_FGP001 or LOC100279894 or AC199911.5_FGP001 or LOC542327 or AC199911.5_FGP001 or LOC100502241 or AC199911.5_FGP001 or LOC100192065 or AC199911.5_FGP001 or LOC100272367 or AC199911.5_FGP001 or LOC100286310 or AC199911.5_FGP001 or LOC100282853 or AC199911.5_FGP001 or LOC103651342 or AC199911.5_FGP001 or LOC103651402 or AC199911.5_FGP001 or GRMZM2G052088 or AC199911.5_FGP001 or LOC100283237 or AC199911.5_FGP001 or LOC100283198 or AC199911.5_FGP001 or LOC100283291 or AC199911.5_FGP001 or LOC100502155 or AC199911.5_FGP001 or GRMZM2G449987 or AC199911.5_FGP001 or LOC100283330 or AC199911.5_FGP001 or LOC111365147 or AC199911.5_FGP001 or LOC100216833 or AC199911.5_FGP001 or LOC100384677 or AC199911.5_FGP001 or LOC100281167 or AC199911.5_FGP001 or LOC103649250 or AC199911.5_FGP001 or LOC103649250 or AC199911.5_FGP001 or GRMZM2G163233 or AC199911.5_FGP001 or LOC100285025 or AC199911.5_FGP001 or LOC103652900 or AC199911.5_FGP001 or LOC100384625 or AC199911.5_FGP001 or LOC100285852 or AC199911.5_FGP001 or LOC103632677 or AC199911.5_FGP001 or LOC103632677 or AC199911.5_FGP001 or LOC100501636 or AC199911.5_FGP001 or LOC100286310 or AC199911.5_FGP001 or GRMZM2G041456 or AC199911.5_FGP001 or LOC100272697 or AC199911.5_FGP001 or ndhK or AC199911.5_FGP001 or GRMZM2G448389 or AC199911.5_FGP001 or LOC100192896 or AC199911.5_FGP001 or LOC100194038 or GRMZM2G398062 or LOC100384143 or GRMZM2G398062 or LOC103635676 or GRMZM2G398062 or GRMZM2G326945 or GRMZM2G398062 or LOC100283102 or GRMZM2G398062 or LOC103626452 or GRMZM2G398062 or LOC100283470 or GRMZM2G398062 or GRMZM2G063271 or GRMZM2G398062 or GRMZM2G319074 or GRMZM2G398062 or atpI or GRMZM2G398062 or atpB or GRMZM2G398062 or LOC118473341 or GRMZM2G398062 or LOC100193544 or GRMZM2G398062 or LOC100193069 or GRMZM2G398062 or LOC109942821 or GRMZM2G398062 or LOC100383540 or GRMZM2G398062 or LOC542328 or GRMZM2G398062 or GRMZM2G066111 or GRMZM2G398062 or atpH or GRMZM2G398062 or GRMZM2G109418 or GRMZM2G398062 or GRMZM2G470035 or GRMZM2G398062 or LOC100286306 or GRMZM2G398062 or sal1 or GRMZM2G398062 or GRMZM2G080423 or GRMZM2G398062 or LOC100274172 or GRMZM2G398062 or LOC100191699 or GRMZM2G398062 or LOC103640418 or GRMZM2G398062 or LOC100285442 or GRMZM2G398062 or LOC100283461 or GRMZM2G398062 or GRMZM2G372709 or GRMZM2G398062 or AC194341.4_FGP002 or GRMZM2G398062 or LOC542589 or GRMZM2G398062 or LOC100285771 or GRMZM2G398062 or LOC100273417 or GRMZM2G398062 or LOC100274576 or GRMZM2G398062 or LOC103632620 or GRMZM2G398062 or LOC100217265 or GRMZM2G398062 or LOC100217265 or GRMZM2G398062 or LOC100191627 or GRMZM2G398062 or LOC100284505 or GRMZM2G398062 or LOC100280574 or GRMZM2G398062 or LOC100283904 or GRMZM2G398062 or atp6 or GRMZM2G398062 or GRMZM2G332102 or GRMZM2G398062 or LOC103631267 or GRMZM2G398062 or LOC100282598 or GRMZM2G398062 or GRMZM2G701207 or GRMZM2G398062 or GRMZM2G062854 or GRMZM2G398062 or LOC100281819 or GRMZM2G398062 or LOC103626681 or GRMZM2G398062 or GRMZM2G391831 or GRMZM2G398062 or LOC100280259 or GRMZM2G398062 or GRMZM2G118558 or GRMZM2G398062 or LOC100282837 or GRMZM2G398062 or LOC100279292 or GRMZM2G398062 or LOC100281924 or GRMZM2G398062 or LOC100279894 or GRMZM2G398062 or LOC542327 or GRMZM2G398062 or LOC100502241 or GRMZM2G398062 or LOC100192065 or GRMZM2G398062 or LOC100272367 or GRMZM2G398062 or LOC100286310 or GRMZM2G398062 or LOC100282853 or GRMZM2G398062 or LOC103651342 or GRMZM2G398062 or LOC103651402 or GRMZM2G398062 or GRMZM2G052088 or GRMZM2G398062 or LOC100283237 or GRMZM2G398062 or LOC100283198 or GRMZM2G398062 or LOC100283291 or GRMZM2G398062 or LOC100502155 or GRMZM2G398062 or GRMZM2G449987 or GRMZM2G398062 or LOC100283330 or GRMZM2G398062 or LOC111365147 or GRMZM2G398062 or LOC100216833 or GRMZM2G398062 or LOC100384677 or GRMZM2G398062 or LOC100281167 or GRMZM2G398062 or LOC103649250 or GRMZM2G398062 or LOC103649250 or GRMZM2G398062 or GRMZM2G163233 or GRMZM2G398062 or LOC100285025 or GRMZM2G398062 or LOC103652900 or GRMZM2G398062 or LOC100384625 or GRMZM2G398062 or LOC100285852 or GRMZM2G398062 or LOC103632677 or GRMZM2G398062 or LOC103632677 or GRMZM2G398062 or LOC100501636 or GRMZM2G398062 or LOC100286310 or GRMZM2G398062 or GRMZM2G041456 or GRMZM2G398062 or LOC100272697 or GRMZM2G398062 or ndhK or GRMZM2G398062 or GRMZM2G448389 or GRMZM2G398062 or LOC100192896 or GRMZM2G398062 or LOC100194038 or LOC100384143 or LOC103635676 or LOC100384143 or GRMZM2G326945 or LOC100384143 or LOC100283102 or LOC100384143 or LOC103626452 or LOC100384143 or LOC100283470 or LOC100384143 or GRMZM2G063271 or LOC100384143 or GRMZM2G319074 or LOC100384143 or atpI or LOC100384143 or atpB or LOC100384143 or LOC118473341 or LOC100384143 or LOC100193544 or LOC100384143 or LOC100193069 or LOC100384143 or LOC109942821 or LOC100384143 or LOC100383540 or LOC100384143 or LOC542328 or LOC100384143 or GRMZM2G066111 or LOC100384143 or atpH or LOC100384143 or GRMZM2G109418 or LOC100384143 or GRMZM2G470035 or LOC100384143 or LOC100286306 or LOC100384143 or sal1 or LOC100384143 or GRMZM2G080423 or LOC100384143 or LOC100274172 or LOC100384143 or LOC100191699 or LOC100384143 or LOC103640418 or LOC100384143 or LOC100285442 or LOC100384143 or LOC100283461 or LOC100384143 or GRMZM2G372709 or LOC100384143 or AC194341.4_FGP002 or LOC100384143 or LOC542589 or LOC100384143 or LOC100285771 or LOC100384143 or LOC100273417 or LOC100384143 or LOC100274576 or LOC100384143 or LOC103632620 or LOC100384143 or LOC100217265 or LOC100384143 or LOC100217265 or LOC100384143 or LOC100191627 or LOC100384143 or LOC100284505 or LOC100384143 or LOC100280574 or LOC100384143 or LOC100283904 or LOC100384143 or atp6 or LOC100384143 or GRMZM2G332102 or LOC100384143 or LOC103631267 or LOC100384143 or LOC100282598 or LOC100384143 or GRMZM2G701207 or LOC100384143 or GRMZM2G062854 or LOC100384143 or LOC100281819 or LOC100384143 or LOC103626681 or LOC100384143 or GRMZM2G391831 or LOC100384143 or LOC100280259 or LOC100384143 or GRMZM2G118558 or LOC100384143 or LOC100282837 or LOC100384143 or LOC100279292 or LOC100384143 or LOC100281924 or LOC100384143 or LOC100279894 or LOC100384143 or LOC542327 or LOC100384143 or LOC100502241 or LOC100384143 or LOC100192065 or LOC100384143 or LOC100272367 or LOC100384143 or LOC100286310 or LOC100384143 or LOC100282853 or LOC100384143 or LOC103651342 or LOC100384143 or LOC103651402 or LOC100384143 or GRMZM2G052088 or LOC100384143 or LOC100283237 or LOC100384143 or LOC100283198 or LOC100384143 or LOC100283291 or LOC100384143 or LOC100502155 or LOC100384143 or GRMZM2G449987 or LOC100384143 or LOC100283330 or LOC100384143 or LOC111365147 or LOC100384143 or LOC100216833 or LOC100384143 or LOC100384677 or LOC100384143 or LOC100281167 or LOC100384143 or LOC103649250 or LOC100384143 or LOC103649250 or LOC100384143 or GRMZM2G163233 or LOC100384143 or LOC100285025 or LOC100384143 or LOC103652900 or LOC100384143 or LOC100384625 or LOC100384143 or LOC100285852 or LOC100384143 or LOC103632677 or LOC100384143 or LOC103632677 or LOC100384143 or LOC100501636 or LOC100384143 or LOC100286310 or LOC100384143 or GRMZM2G041456 or LOC100384143 or LOC100272697 or LOC100384143 or ndhK or LOC100384143 or GRMZM2G448389 or LOC100384143 or LOC100192896 or LOC100384143 or LOC100194038 or LOC103635676 or GRMZM2G326945 or LOC103635676 or LOC100283102 or LOC103635676 or LOC103626452 or LOC103635676 or LOC100283470 or LOC103635676 or GRMZM2G063271 or LOC103635676 or GRMZM2G319074 or LOC103635676 or atpI or LOC103635676 or atpB or LOC103635676 or LOC118473341 or LOC103635676 or LOC100193544 or LOC103635676 or LOC100193069 or LOC103635676 or LOC109942821 or LOC103635676 or LOC100383540 or LOC103635676 or LOC542328 or LOC103635676 or GRMZM2G066111 or LOC103635676 or atpH or LOC103635676 or GRMZM2G109418 or LOC103635676 or GRMZM2G470035 or LOC103635676 or LOC100286306 or LOC103635676 or sal1 or LOC103635676 or GRMZM2G080423 or LOC103635676 or LOC100274172 or LOC103635676 or LOC100191699 or LOC103635676 or LOC103640418 or LOC103635676 or LOC100285442 or LOC103635676 or LOC100283461 or LOC103635676 or GRMZM2G372709 or LOC103635676 or AC194341.4_FGP002 or LOC103635676 or LOC542589 or LOC103635676 or LOC100285771 or LOC103635676 or LOC100273417 or LOC103635676 or LOC100274576 or LOC103635676 or LOC103632620 or LOC103635676 or LOC100217265 or LOC103635676 or LOC100217265 or LOC103635676 or LOC100191627 or LOC103635676 or LOC100284505 or LOC103635676 or LOC100280574 or LOC103635676 or LOC100283904 or LOC103635676 or atp6 or LOC103635676 or GRMZM2G332102 or LOC103635676 or LOC103631267 or LOC103635676 or LOC100282598 or LOC103635676 or GRMZM2G701207 or LOC103635676 or GRMZM2G062854 or LOC103635676 or LOC100281819 or LOC103635676 or LOC103626681 or LOC103635676 or GRMZM2G391831 or LOC103635676 or LOC100280259 or LOC103635676 or GRMZM2G118558 or LOC103635676 or LOC100282837 or LOC103635676 or LOC100279292 or LOC103635676 or LOC100281924 or LOC103635676 or LOC100279894 or LOC103635676 or LOC542327 or LOC103635676 or LOC100502241 or LOC103635676 or LOC100192065 or LOC103635676 or LOC100272367 or LOC103635676 or LOC100286310 or LOC103635676 or LOC100282853 or LOC103635676 or LOC103651342 or LOC103635676 or LOC103651402 or LOC103635676 or GRMZM2G052088 or LOC103635676 or LOC100283237 or LOC103635676 or LOC100283198 or LOC103635676 or LOC100283291 or LOC103635676 or LOC100502155 or LOC103635676 or GRMZM2G449987 or LOC103635676 or LOC100283330 or LOC103635676 or LOC111365147 or LOC103635676 or LOC100216833 or LOC103635676 or LOC100384677 or LOC103635676 or LOC100281167 or LOC103635676 or LOC103649250 or LOC103635676 or LOC103649250 or LOC103635676 or GRMZM2G163233 or LOC103635676 or LOC100285025 or LOC103635676 or LOC103652900 or LOC103635676 or LOC100384625 or LOC103635676 or LOC100285852 or LOC103635676 or LOC103632677 or LOC103635676 or LOC103632677 or LOC103635676 or LOC100501636 or LOC103635676 or LOC100286310 or LOC103635676 or GRMZM2G041456 or LOC103635676 or LOC100272697 or LOC103635676 or ndhK or LOC103635676 or GRMZM2G448389 or LOC103635676 or LOC100192896 or LOC103635676 or LOC100194038 or GRMZM2G326945 or LOC100283102 or GRMZM2G326945 or LOC103626452 or GRMZM2G326945 or LOC100283470 or GRMZM2G326945 or GRMZM2G063271 or GRMZM2G326945 or GRMZM2G319074 or GRMZM2G326945 or atpI or GRMZM2G326945 | -

Subsystem: Purine metabolism